A KEGG organism pathway
Organism: Capsicum annuum (peppers) (Eukaryotes > Plants > Eudicots > Nightshade family) (part 11 of 14)
Genes are placed on KEGG's reference pathway by orthology. The organism may not use every step.

Further reactions
  alpha,alpha-Trehalose <=> D-Glucose. alpha,alpha-Trehalose + H2O <=> 2 D-Glucose (R00010, EC 3.2.1.28). Catalysed by alpha,alpha-trehalase: 107863832, 107863840.
  UDP-glucose <=> Sucrose. UDP-glucose + D-Fructose <=> UDP + Sucrose (R00806, EC 2.4.1.13). Catalysed by sucrose synthase: 107840883, 107859646, 107862814, 107864054, 107877893.
  UDP-glucose <=> alpha,alpha'-Trehalose 6-phosphate. UDP-glucose + alpha-D-Glucose 6-phosphate <=> UDP + alpha,alpha'-Trehalose 6-phosphate (R02737, EC 2.4.1.15). Catalysed by trehalose 6-phosphate synthase/phosphatase: 107838770, 107845360, 107847550, 107853628, 107859190, 107870708, 107870811, 107877529, 107878413, 107878565.
  alpha,alpha'-Trehalose 6-phosphate <=> alpha,alpha-Trehalose. alpha,alpha'-Trehalose 6-phosphate + H2O <=> alpha,alpha-Trehalose + Orthophosphate (R02778, EC 3.1.3.12). Catalysed by trehalose 6-phosphate phosphatase: 107851586, 107852363, 107852961, 107863145, 107863438, 107867347, 107868517, 107872971; trehalose 6-phosphate synthase/phosphatase: 107838770, 107845360, 107847550, 107853628, 107859190, 107870708, 107870811, 107877529, 107878413, 107878565.
  Cellobiose <=> D-Glucose. Cellobiose + H2O <=> 2 D-Glucose (R00306, EC 3.2.1.21). Catalysed by beta-glucosidase: 107851487, 107854417, 107854421, 107855200, 107855205, 107876837, 107878730; beta-glucosidase: 107839396, 107846854, 107847877, 107853421, 107853937, 107870058, 107875489, 107875707, 107875711, 107875944, 124890293; beta-glucosidase: 107859563, 107862203, 107869182, 107876908, 107878684, 107878685, 107878687, 107879260.
  Cellulose <=> Cellodextrin. Cellulose + H2O <=> Cellulose + Cellodextrin (R11307, EC 3.2.1.4). Catalysed by endoglucanase: 107839435, 107839778, 107840474, 107847541, 107851348, 107851575, 107854632, 107855300, 107860857, 107861317, 107864053, 107864274, 107866217, 107869636, 107872624, 107874857, 124886961.
  Cellodextrin <=> Cellobiose. Cellodextrin + (n-2) H2O <=> (n-2) D-Glucose + Cellobiose (R02887, EC 3.2.1.21). Catalysed by beta-glucosidase: 107851487, 107854417, 107854421, 107855200, 107855205, 107876837, 107878730; beta-glucosidase: 107839396, 107846854, 107847877, 107853421, 107853937, 107870058, 107875489, 107875707, 107875711, 107875944, 124890293; beta-glucosidase: 107859563, 107862203, 107869182, 107876908, 107878684, 107878685, 107878687, 107879260.
  Cellodextrin <=> Cellobiose (R11308, EC 3.2.1.4). Catalysed by endoglucanase: 107839435, 107839778, 107840474, 107847541, 107851348, 107851575, 107854632, 107855300, 107860857, 107861317, 107864053, 107864274, 107866217, 107869636, 107872624, 107874857, 124886961.
  1,3-beta-D-Glucan <=> D-Glucose. 1,3-beta-D-Glucan + H2O <=> D-Glucose + 1,3-beta-D-Glucan (R00308, EC 3.2.1.39). Catalysed by glucan endo-1,3-beta-glucosidase 1/2/3: 107859596, 107870503, 107870561; glucan endo-1,3-beta-glucosidase 4: 107857297, 107873685; glucan endo-1,3-beta-glucosidase 5/6: 107870854, 107871643.
  beta-D-Glucoside <=> D-Glucose. beta-D-Glucoside + H2O <=> D-Glucose + ROH (R03527, EC 3.2.1.21). Catalysed by beta-glucosidase: 107851487, 107854417, 107854421, 107855200, 107855205, 107876837, 107878730; beta-glucosidase: 107839396, 107846854, 107847877, 107853421, 107853937, 107870058, 107875489, 107875707, 107875711, 107875944, 124890293; beta-glucosidase: 107859563, 107862203, 107869182, 107876908, 107878684, 107878685, 107878687, 107879260.
  UDP-glucuronate <=> UDP-apiose. UDP-glucuronate <=> UDP-apiose + CO2 (R01386). Catalysed by UDP-apiose/xylose synthase: 107852117, 107856411, 107875632.
  D-Glucuronolactone <=> D-Glucarate. D-Glucuronolactone + NAD+ + 2 H2O <=> D-Glucarate + NADH + H+ (R02957, EC 1.2.1.3). Catalysed by aldehyde dehydrogenase (NAD+): 107848079, 107859921, 107860628, 107862407, 107873002; aldehyde dehydrogenase family 7 member A1: 107861672.
  O-Succinyl-L-homoserine <=> 2-Oxobutanoate. O-Succinyl-L-homoserine + H2O <=> 2-Oxobutanoate + Succinate + Ammonia (R00999, EC 2.5.1.48). Catalysed by cystathionine gamma-synthase: 107858737, 107868072.
  O-Succinyl-L-homoserine <=> L-Homocysteine. O-Succinyl-L-homoserine + Hydrogen sulfide <=> L-Homocysteine + Succinate (R01288, EC 2.5.1.48). Catalysed by cystathionine gamma-synthase: 107858737, 107868072.
  (GlcNAc)3 (LFuc)1 (Man)3 (Asn)1 <=> (GlcNAc)3 (LFuc)2 (Man)3. GDP-L-fucose + G10770 <=> GDP + G05477 (R11318, EC 2.4.1.214). Catalysed by glycoprotein 3-alpha-L-fucosyltransferase: 107840277, 107855995.
  (GlcNAc)4 (Man)3 (Asn)1 <=> (GlcNAc)4 (Man)3 (Xyl)1 (Asn)1. UDP-D-xylose + G00015 <=> UDP + G00179 (R06016, EC 2.4.2.38). Catalysed by glycoprotein 2-beta-D-xylosyltransferase: 107878772.
  (GlcNAc)4 (Man)3 (Xyl)1 (Asn)1 <=> (GlcNAc)4 (LFuc)1 (Man)3 (Xyl)1 (Asn)1. GDP-L-fucose + G00179 <=> GDP + G13056 (R09318, EC 2.4.1.214). Catalysed by glycoprotein 3-alpha-L-fucosyltransferase: 107840277, 107855995.
  Indole-3-acetaldehyde <=> Indole-3-acetate. Indole-3-acetaldehyde + NAD+ + H2O <=> Indole-3-acetate + NADH + H+ (R02678, EC 1.2.1.3). Catalysed by aldehyde dehydrogenase (NAD+): 107848079, 107859921, 107860628, 107862407, 107873002; aldehyde dehydrogenase family 7 member A1: 107861672.
  Indolepyruvate <=> Indole-3-acetate. Indolepyruvate + NADPH + H+ + Oxygen <=> Indole-3-acetate + NADP+ + H2O + CO2 (R10181, EC 1.14.13.168). Catalysed by indole-3-pyruvate monooxygenase: 107839093, 107854704, 107863974, 107866587, 107873630, 107874575, 107874836.
  (Indol-3-yl)acetamide <=> Indole-3-acetate. (Indol-3-yl)acetamide + H2O <=> Indole-3-acetate + Ammonia (R03096, EC 3.5.1.4). Catalysed by amidase: 107840535, 107843343, 107847563, 107847564, 107847565, 107848059, 124892617.
  Indolylmethylthiohydroximate <=> Indolylmethyl-desulfoglucosinolate. Indolylmethylthiohydroximate + UDP-glucose <=> Indolylmethyl-desulfoglucosinolate + UDP (R08164, EC 2.4.1.195). Catalysed by N-hydroxythioamide S-beta-glucosyltransferase: 107846543.
  L-Tryptophan <=> Indolepyruvate. L-Tryptophan + Pyruvate <=> Indolepyruvate + L-Alanine (R10180, EC 2.6.1.99). Catalysed by L-tryptophan---pyruvate aminotransferase: 107846935, 107851600, 107854124, 107857351, 107862570.
  3,4-Dihydroxy-L-phenylalanine <=> L-Tyrosine. Oxygen + 2 L-Tyrosine <=> 2 3,4-Dihydroxy-L-phenylalanine (R00031, EC 1.10.3.1). Catalysed by polyphenol oxidase: 107851011, 107853889, 107854040, 107860389, 107871326, 107871334, 107871405.
  3,4-Dihydroxy-L-phenylalanine <=> Dopaquinone. Oxygen + 2 3,4-Dihydroxy-L-phenylalanine <=> 2 Dopaquinone + 2 H2O (R00045, EC 1.10.3.1). Catalysed by polyphenol oxidase: 107851011, 107853889, 107854040, 107860389, 107871326, 107871334, 107871405.
  3-Hydroxyanthranilate <=> Cinnavalininate. 2 3-Hydroxyanthranilate + 4 Oxygen <=> Cinnavalininate + 2 Superoxide + 2 Hydrogen peroxide + 2 H+ (R02670, EC 1.11.1.6). Catalysed by catalase: 107850312, 107859787, 107866793.
  Nicotinate D-ribonucleotide <=> Nicotinate. Nicotinate D-ribonucleotide + Diphosphate + ADP + Orthophosphate <=> Nicotinate + 5-Phospho-alpha-D-ribose 1-diphosphate + ATP + H2O + H+ (R01724, EC 6.3.4.21). Catalysed by nicotinate phosphoribosyltransferase: 107860287, 107868154.
  Nicotinate D-ribonucleotide <=> Deamino-NAD+. Deamino-NAD+ + H2O <=> AMP + Nicotinate D-ribonucleotide (R03004, EC 3.6.1.22, 3.6.1.9). Catalysed by ectonucleotide pyrophosphatase/phosphodiesterase family member 1/3: 107877828; NAD+ diphosphatase: 107875591.
  Nicotinate D-ribonucleotide <=> Nicotinate D-ribonucleoside. Nicotinate D-ribonucleotide + H2O <=> Nicotinate D-ribonucleoside + Orthophosphate (R03346, EC 3.1.3.5, 3.1.3.-). Catalysed by 5'/3'-nucleotidase: 107861725, 107864106, 107873080, 107873081, 107873968, 107874132, 107874789; pyrimidine and pyridine-specific 5'-nucleotidase: 107840108.
  Nicotinate D-ribonucleoside <=> Nicotinate. Nicotinate D-ribonucleoside + H2O <=> Nicotinate + D-Ribose (R10046, EC 3.2.2.3). Catalysed by uridine nucleosidase: 107843226, 107845103, 107852275.
  NAD+ <=> NADP+. ATP + NAD+ <=> ADP + NADP+ (R00104, EC 2.7.1.23). Catalysed by NAD+ kinase: 107873017, 107874740, 107877376.
  NAD+ <=> Nicotinamide. NAD+ + Histone N6-acetyl-L-lysine + H2O <=> Nicotinamide + Histone-L-lysine + O-Acetyl-ADP-ribose + H+ (R10633, EC 2.3.1.286). Catalysed by NAD-dependent protein deacetylase/lipoamidase sirtuin 4: 107870356; NAD-dependent protein deacetylase sirtuin 6: 107878802.
  NAD+ <=> Nicotinamide. NAD+ + Protein N6-acetyl-L-lysine + H2O <=> Nicotinamide + Protein lysine + O-Acetyl-ADP-ribose + H+ (R10634, EC 2.3.1.286). Catalysed by NAD-dependent protein deacetylase/lipoamidase sirtuin 4: 107870356; NAD-dependent protein deacetylase sirtuin 6: 107878802.
  dGDP <=> dGTP. dGTP + Pyruvate <=> dGDP + Phosphoenolpyruvate (R01858, EC 2.7.1.40). Catalysed by pyruvate kinase: 107840161, 107843171, 107843616, 107850589, 107857624, 107863168, 107864665, 107869328, 107870413, 107877384, 124885405.
  dGDP <=> dGMP. ATP + dGMP <=> ADP + dGDP (R02090, EC 2.7.4.8). Catalysed by guanylate kinase: 107843922, 107851394, 107856601.
  dCDP <=> dCMP. ATP + dCMP <=> ADP + dCDP (R01665, EC 2.7.4.14). Catalysed by UMP-CMP kinase: 107844226, 107863418, 107868716.
  dCDP <=> dCMP. dCDP + H2O <=> dCMP + Orthophosphate (R01667, EC 3.6.1.12). Catalysed by dCTP diphosphatase: 107855433, 107864480, 107866467, 107874589.
  Links Enzyme N6-(lipoyl)lysine + 4-Methyl-2-oxopentanoate and [Dihydrolipoyllysine-residue (2-methylpropanoyl)transferase] S-(3-methylbutanoyl)dihydrolipoyllysine. 4-Methyl-2-oxopentanoate + Enzyme N6-(lipoyl)lysine <=> [Dihydrolipoyllysine-residue (2-methylpropanoyl)transferase] S-(3-methylbutanoyl)dihydrolipoyllysine + CO2 (R01702, EC 1.2.4.4). Catalysed by 2-oxoisovalerate dehydrogenase E1 component subunit alpha: 107850884, 107850885, 107867760, 107873022, 107874918, 124885471, 124895490; 2-oxoisovalerate dehydrogenase E1 component subunit beta: 107854372.
  (22S)-22-Hydroxycampest-4-en-3-one <=> Campest-4-en-3-one. Campest-4-en-3-one + Oxygen + [Reduced NADPH---hemoprotein reductase] <=> (22S)-22-Hydroxycampest-4-en-3-one + [Oxidized NADPH---hemoprotein reductase] + H2O (R07452, EC 1.14.14.178). Catalysed by steroid 22S-hydroxylase: 107859954; steroid 22S-hydroxylase: 107858413, 107877366.
  22alpha-Hydroxy-5alpha-campestan-3-one <=> 5alpha-Campestan-3-one. 5alpha-Campestan-3-one + Oxygen + [Reduced NADPH---hemoprotein reductase] <=> 22alpha-Hydroxy-5alpha-campestan-3-one + [Oxidized NADPH---hemoprotein reductase] + H2O (R07453, EC 1.14.14.178). Catalysed by steroid 22S-hydroxylase: 107859954; steroid 22S-hydroxylase: 107858413, 107877366.
  5alpha-Campestan-3-one <=> Campest-4-en-3-one. Campest-4-en-3-one + NADPH + H+ <=> 5alpha-Campestan-3-one + NADP+ (R07429, EC 1.3.1.22). Catalysed by steroid 5-alpha-reductase: 107842109, 107877137, 107877138.
  6-Deoxoteasterone <=> 6-Deoxocathasterone. 6-Deoxocathasterone + Oxygen <=> 6-Deoxoteasterone + H2O (R07448, EC 1.14.-.-). Catalysed by 3-epi-6-deoxocathasterone 23-monooxygenase: 107860019; 3-epi-6-deoxocathasterone 23-monooxygenase: 107861744.
  3-Dehydro-6-deoxoteasterone <=> 6-Deoxoteasterone. 6-Deoxoteasterone + [Reduced NADPH---hemoprotein reductase] + Oxygen <=> 3-Dehydro-6-deoxoteasterone + [Oxidized NADPH---hemoprotein reductase] + 2 H2O (R12965, EC 1.14.19.79). Catalysed by 3beta,22alpha-dihydroxysteroid 3-dehydrogenase: 107873297.
  1,4-beta-D-Mannan <=> D-Mannose. 1,4-beta-D-Mannan + (n-1) H2O <=> n D-Mannose (R01332, EC 3.2.1.78). Catalysed by mannan endo-1,4-beta-mannosidase: 107844140, 107845858, 107847208, 107848938, 107851033, 107856055, 107856063, 107856074, 107858206, 107859926, 107866977, 107878370.
  GDP-mannose <=> GDP-L-gulose (R07672, EC 5.1.3.18). Catalysed by GDP-D-mannose 3', 5'-epimerase: 107839422, 107864663.
  GDP-L-gulose <=> GDP-L-galactose (R07673, EC 5.1.3.-). Catalysed by GDP-D-mannose 3', 5'-epimerase: 107839422, 107864663.
  Ascorbate <=> Dehydroascorbate. Oxygen + 2 Ascorbate <=> 2 Dehydroascorbate + 2 H2O (R00068, EC 1.10.3.3). Catalysed by L-ascorbate oxidase: 107838688, 107851491, 107851565, 107851656, 107875512.
  Ascorbate <=> Monodehydroascorbate. NAD+ + 2 Ascorbate <=> NADH + 2 Monodehydroascorbate + H+ (R00095, EC 1.6.5.4). Catalysed by monodehydroascorbate reductase (NADH): 107843212, 107860653, 107864529.
  Ascorbate <=> Dehydroascorbate. Ascorbate + Hydrogen peroxide <=> Dehydroascorbate + 2 H2O (R00644, EC 1.11.1.11). Catalysed by L-ascorbate peroxidase: 107838875, 107840564, 107842932, 107859857, 107859858, 107868078, 107873001, 107873422, 107873435.
  Ascorbate <=> Dehydroascorbate. Dehydroascorbate + 2 Glutathione <=> Glutathione disulfide + Ascorbate (R01108, EC 1.8.5.1). Catalysed by glutathione dehydrogenase/transferase: 107870482, 107871328.
  Ascorbate <=> Monodehydroascorbate. 2 Ascorbate + Hydrogen peroxide <=> 2 Monodehydroascorbate + 2 H2O (R09540, EC 1.11.1.11). Catalysed by L-ascorbate peroxidase: 107838875, 107840564, 107842932, 107859857, 107859858, 107868078, 107873001, 107873422, 107873435.
  Formate <=> CO2. Formate + NAD+ <=> H+ + CO2 + NADH (R00519, EC 1.17.1.9). Catalysed by formate dehydrogenase: 107860635.
  Oxalate <=> Oxalyl-CoA. ATP + Oxalate + CoA <=> AMP + Diphosphate + Oxalyl-CoA (R01558, EC 6.2.1.8). Catalysed by oxalate---CoA ligase: 107858887.
  4-Guanidinobutanamide <=> 4-Guanidinobutanoate. 4-Guanidinobutanamide + H2O <=> 4-Guanidinobutanoate + Ammonia (R03180, EC 3.5.1.4). Catalysed by amidase: 107840535, 107843343, 107847563, 107847564, 107847565, 107848059, 124892617.
  Indole <=> L-Tryptophan. L-Serine + Indole <=> L-Tryptophan + H2O (R00674, EC 4.2.1.20). Catalysed by tryptophan synthase alpha chain: 107839528, 124894888; tryptophan synthase beta chain: 107845489, 107845682, 107856308; tryptophan synthase beta chain: 107850964.
  Pyridoxal phosphate <=> Pyridoxamine phosphate. Pyridoxamine phosphate + H2O + Oxygen <=> Pyridoxal phosphate + Ammonia + Hydrogen peroxide (R00277, EC 1.4.3.5). Catalysed by pyridoxamine 5'-phosphate oxidase: 107870897.
  Pyridoxamine phosphate <=> Pyridoxamine. ATP + Pyridoxamine <=> ADP + Pyridoxamine phosphate (R02493, EC 2.7.1.35). Catalysed by pyridoxine kinase: 107860107.
  Pyridoxamine phosphate <=> Pyridoxamine. Pyridoxamine + Orthophosphate <=> Pyridoxamine phosphate + H2O (R02494, EC 3.1.3.74). Catalysed by pyridoxal phosphate phosphatase PHOSPHO2: 107849011, 107853921, 107854363, 107854364, 107861750, 107865799, 107865800, 107878197, 124890862, 124890863, 124890864, 124890870, 124890871, 124890872.
  D-Gluconic acid <=> 6-Phospho-D-gluconate. ATP + D-Gluconic acid <=> ADP + 6-Phospho-D-gluconate (R01737, EC 2.7.1.12). Catalysed by gluconokinase: 107844927.
  O-Phospho-L-serine <=> L-Cysteine. O-Phospho-L-serine + Hydrogen sulfide <=> L-Cysteine + Orthophosphate (R07274, EC 2.5.1.47). Catalysed by cysteine synthase: 107839482, 107839484, 107855629, 107864096, 107878799.
  N-Formyl-4-amino-5-aminomethyl-2-methylpyrimidine <=> 4-Amino-5-aminomethyl-2-methylpyrimidine. N-Formyl-4-amino-5-aminomethyl-2-methylpyrimidine + H2O <=> 4-Amino-5-aminomethyl-2-methylpyrimidine + Formate (R11313, EC 3.5.1.-). Catalysed by formylaminopyrimidine deformylase / aminopyrimidine aminohydrolase: 107851614, 124892444.
  4-Amino-5-aminomethyl-2-methylpyrimidine <=> 4-Amino-5-hydroxymethyl-2-methylpyrimidine. 4-Amino-5-aminomethyl-2-methylpyrimidine + H2O <=> 4-Amino-5-hydroxymethyl-2-methylpyrimidine + Ammonia (R09993, EC 3.5.99.-). Catalysed by formylaminopyrimidine deformylase / aminopyrimidine aminohydrolase: 107851614, 124892444; thiamine phosphate phosphatase / amino-HMP aminohydrolase: 107842524, 107850482, 107871400.
  Androstenedione <=> 5alpha-Androstane-3,17-dione. 5alpha-Androstane-3,17-dione + NADP+ <=> Androstenedione + NADPH + H+ (R10242, EC 1.3.1.22). Catalysed by 3-oxo-5-alpha-steroid 4-dehydrogenase 3 / polyprenol reductase: 107840488.
  Estrone <=> Estradiol-17beta. Estradiol-17beta + NAD+ <=> Estrone + NADH + H+ (R02352, EC 1.1.1.62). Catalysed by 17beta-estradiol 17-dehydrogenase / very-long-chain 3-oxoacyl-CoA reductase: 107860712.
  Estriol <=> 16alpha-Hydroxyestrone. Estriol + NAD+ <=> 16alpha-Hydroxyestrone + NADH + H+ (R04681, EC 1.1.1.62). Catalysed by 17beta-estradiol 17-dehydrogenase / very-long-chain 3-oxoacyl-CoA reductase: 107860712.
  Estriol <=> 16alpha-Hydroxyestrone. Estriol + NADP+ <=> 16alpha-Hydroxyestrone + NADPH + H+ (R04682, EC 1.1.1.62). Catalysed by 17beta-estradiol 17-dehydrogenase / very-long-chain 3-oxoacyl-CoA reductase: 107860712.
  Estrone <=> Estradiol-17beta. Estradiol-17beta + NADP+ <=> Estrone + NADPH + H+ (R02353, EC 1.1.1.62). Catalysed by 17beta-estradiol 17-dehydrogenase / very-long-chain 3-oxoacyl-CoA reductase: 107860712.
  Thymidine <=> dTMP. ATP + Thymidine <=> ADP + dTMP (R01567, EC 2.7.1.21). Catalysed by thymidine kinase: 107854027, 107874765.
  dTMP <=> dTDP. dTDP + H2O <=> dTMP + Orthophosphate (R02092, EC 3.6.1.5). Catalysed by apyrase: 107847332; apyrase: 107846688, 107849793, 107850302, 107851131, 107851132.
  dTDP <=> dTTP. dTTP + H2O <=> dTDP + Orthophosphate (R02095, EC 3.6.1.5). Catalysed by apyrase: 107847332; apyrase: 107846688, 107849793, 107850302, 107851131, 107851132.
  dTTP <=> dTMP. dTTP + H2O <=> dTMP + Diphosphate (R11323, EC 3.6.1.9). Catalysed by ectonucleotide pyrophosphatase/phosphodiesterase family member 1/3: 107877828.
  Thymidine <=> dTMP. dTMP + H2O <=> Thymidine + Orthophosphate (R01569, EC 3.1.3.5, 3.1.3.89). Catalysed by 5'/3'-nucleotidase: 107861725, 107864106, 107873080, 107873081, 107873968, 107874132, 107874789; 5'-deoxynucleotidase: 107848338, 107854258.
  8-Amino-7-oxononanoate <=> 7,8-Diaminononanoate. Spermidine + 8-Amino-7-oxononanoate <=> N-(3-Aminopropyl)-4-aminobutanal + 7,8-Diaminononanoate (R13517, EC 2.6.1.127). Catalysed by bifunctional dethiobiotin synthetase / spermidine---8-amino-7-oxononanoate transaminase: 107877502.
  7,8-Diaminononanoate <=> 8-Amino-7-(carboxyamino)nonanoate. 7,8-Diaminononanoate + CO2 <=> 8-Amino-7-(carboxyamino)nonanoate (R12933, EC 6.3.3.3). Catalysed by bifunctional dethiobiotin synthetase / spermidine---8-amino-7-oxononanoate transaminase: 107877502.
  Biotin <=> Biotinyl-5'-AMP. ATP + Biotin <=> Diphosphate + Biotinyl-5'-AMP (R01074, EC 6.3.4.10, 6.3.4.11, 6.3.4.15, 6.3.4.9). Catalysed by biotin---protein ligase: 107850582, 107866583.
  Biotinyl-5'-AMP <=> Holo-[carboxylase]. Biotinyl-5'-AMP + Apo-[carboxylase] <=> AMP + Holo-[carboxylase] (R05145, EC 6.3.4.10, 6.3.4.11, 6.3.4.15, 6.3.4.9). Catalysed by biotin---protein ligase: 107850582, 107866583.
  Allantoate <=> (S)-Ureidoglycine. Allantoate + H2O <=> (S)-Ureidoglycine + Ammonia + CO2 (R02423, EC 3.5.3.9). Catalysed by allantoate deiminase: 107858882.
  (S)-Ureidoglycine <=> (S)-Ureidoglycolate. (S)-Ureidoglycine + H2O <=> (S)-Ureidoglycolate + Ammonia (R05554, EC 3.5.3.26). Catalysed by (S)-ureidoglycine aminohydrolase: 107868552.
  (S)-Ureidoglycolate <=> Ammonia + Glyoxylate. (S)-Ureidoglycolate + H2O <=> Glyoxylate + 2 Ammonia + CO2 (R00469, EC 3.5.1.116). Catalysed by ureidoglycolate amidohydrolase: 107864617.
  Urea <=> HCO3-. Urea + 2 H2O <=> HCO3- + 2 Ammonia (R13420, EC 3.5.1.5). Catalysed by urease: 107868058.
  HCO3- <=> CO2. HCO3- + H+ <=> CO2 + H2O (R10092, EC 4.2.1.1). Catalysed by carbonic anhydrase: 107842882, 107847814, 107858813, 107860643; carbonic anhydrase: 107843241, 107843904, 107846941, 107855211, 107874644, 107875607, 107875608.
  ADP-glucose <=> D-Glucose 1-phosphate. ADP-glucose + H2O <=> AMP + D-Glucose 1-phosphate (R00951, EC 3.6.1.21). Catalysed by ADP-sugar diphosphatase: 107866998.
  Starch <=> Dextrin. Starch <=> Dextrin + Maltose (R02112, EC 3.2.1.1, 3.2.1.2). Catalysed by alpha-amylase: 107847384, 107857885, 107866823, 107867836, 107867838; beta-amylase: 107839183, 107849925, 107863891, 107864541, 107869091, 107870177, 107878266.
  Maltodextrin <=> Maltose. Maltodextrin + H2O <=> Maltose (R11262, EC 3.2.1.1, 3.2.1.2). Catalysed by alpha-amylase: 107847384, 107857885, 107866823, 107867836, 107867838; beta-amylase: 107839183, 107849925, 107863891, 107864541, 107869091, 107870177, 107878266.
  Maltose <=> D-Glucose. Maltose + H2O <=> 2 D-Glucose (R00028, EC 3.2.1.20). Catalysed by alpha-glucosidase: 107870314.
  Maltose <=> D-Glucose. Amylose + n D-Glucose <=> n Maltose (R05196, EC 2.4.1.25). Catalysed by 4-alpha-glucanotransferase: 107850686, 107858464.
  6-Pyruvoyltetrahydropterin <=> 6-Lactoyl-5,6,7,8-tetrahydropterin. 6-Lactoyl-5,6,7,8-tetrahydropterin + NADP+ <=> 6-Pyruvoyltetrahydropterin + NADPH + H+ (R04285, EC 1.1.1.184). Catalysed by carbonyl reductase 1: 107865865, 107866302, 107875989.
  7,8-Dihydrobiopterin <=> Sepiapterin. 7,8-Dihydrobiopterin + NADP+ <=> Sepiapterin + NADPH + H+ (R02975, EC 1.1.1.184). Catalysed by carbonyl reductase 1: 107865865, 107866302, 107875989.
  4a-Hydroxytetrahydrobiopterin <=> Dihydrobiopterin. 4a-Hydroxytetrahydrobiopterin <=> Dihydrobiopterin + H2O (R04734, EC 4.2.1.96). Catalysed by 4a-hydroxytetrahydrobiopterin dehydratase: 107842594, 107873095, 124890713.
  Naringenin <=> Naringenin 7-O-beta-D-glucoside. Naringenin 7-O-beta-D-glucoside + H2O <=> Naringenin + beta-D-Glucose (R13081, EC 3.2.1.21). Catalysed by beta-glucosidase: 107839396, 107846854, 107847877, 107853421, 107853937, 107870058, 107875489, 107875707, 107875711, 107875944, 124890293; beta-glucosidase: 107859563, 107862203, 107869182, 107876908, 107878684, 107878685, 107878687, 107879260.
  Apigenin <=> Luteolin. Apigenin + [Reduced NADPH---hemoprotein reductase] + Oxygen <=> Luteolin + [Oxidized NADPH---hemoprotein reductase] + H2O (R06537, EC 1.14.14.82). Catalysed by flavonoid 3'-monooxygenase: 107862334.
  Tyramine <=> 4-Hydroxyphenylacetaldehyde. Tyramine + H2O + Oxygen <=> 4-Hydroxyphenylacetaldehyde + Ammonia + Hydrogen peroxide (R02382, EC 1.4.3.21). Catalysed by primary-amine oxidase: 107847449, 107854966, 107865519, 107866377, 107866475, 107868486, 107875894.
  Very-long-chain acyl-CoA <=> Very-long-chain trans-2,3-dehydroacyl-CoA. Very-long-chain acyl-CoA + NADP+ <=> Very-long-chain trans-2,3-dehydroacyl-CoA + NADPH + H+ (R10828, EC 1.3.1.93). Catalysed by very-long-chain enoyl-CoA reductase: 107870238.
  1,3-Diaminopropane <=> 3-Aminopropanal. 1,3-Diaminopropane + Oxygen + H2O <=> 3-Aminopropanal + Ammonia + Hydrogen peroxide (R03139, EC 1.4.3.21). Catalysed by primary-amine oxidase: 107847449, 107854966, 107865519, 107866377, 107866475, 107868486, 107875894.
  (S)-4-Hydroxymandelonitrile <=> Dhurrin. Dhurrin + H2O <=> (S)-4-Hydroxymandelonitrile + beta-D-Glucose (R10035, EC 3.2.1.21). Catalysed by beta-glucosidase: 107851487, 107854417, 107854421, 107855200, 107855205, 107876837, 107878730; beta-glucosidase: 107839396, 107846854, 107847877, 107853421, 107853937, 107870058, 107875489, 107875707, 107875711, 107875944, 124890293; beta-glucosidase: 107859563, 107862203, 107869182, 107876908, 107878684, 107878685, 107878687, 107879260.
  Sphinganine <=> Sphinganine 1-phosphate. ATP + Sphinganine <=> ADP + Sphinganine 1-phosphate (R02976, EC 2.7.1.91). Catalysed by sphingosine kinase: 107859460, 107868327.
  Sphinganine 1-phosphate <=> Ethanolamine phosphate. Sphinganine 1-phosphate <=> Ethanolamine phosphate + Hexadecanal (R02464, EC 4.1.2.27). Catalysed by sphinganine-1-phosphate aldolase: 107847829.
  Sphinganine <=> Dihydroceramide. Dihydroceramide + H2O <=> Fatty acid + Sphinganine (R06518, EC 3.5.1.23). Catalysed by dihydroceramidase: 107864315, 107871279; neutral ceramidase: 107866808, 107868370.
  Dihydroceramide <=> Phytoceramide. Dihydroceramide + 2 Ferrocytochrome b5 + Oxygen + 2 H+ <=> Phytoceramide + 2 Ferricytochrome b5 + H2O (R06526, EC 1.14.18.5). Catalysed by sphinganine C4-monooxygenase: 107847749, 107867609, 107877639.
  Sphinganine <=> Phytosphingosine. Sphinganine + 2 Ferrocytochrome b5 + Oxygen + 2 H+ <=> Phytosphingosine + 2 Ferricytochrome b5 + H2O (R06525, EC 1.14.18.5). Catalysed by sphinganine C4-monooxygenase: 107847749, 107867609, 107877639.
  Phytosphingosine <=> Phytoceramide. Phytoceramide + H2O <=> Fatty acid + Phytosphingosine (R06528, EC 3.5.1.23). Catalysed by neutral ceramidase: 107866808, 107868370.
  N-Acylsphingosine <=> Ceramide 1-phosphate. ATP + N-Acylsphingosine <=> ADP + Ceramide 1-phosphate (R01495, EC 2.7.1.138). Catalysed by ceramide kinase: 107848076.
  N-Acylsphingosine <=> Sphingosine. Acyl-CoA + Sphingosine <=> CoA + N-Acylsphingosine (R01496, EC 2.3.1.291). Catalysed by ceramide synthase: 107840291.
  N-Acylsphingosine <=> Glucosylceramide. Glucosylceramide + H2O <=> D-Glucose + N-Acylsphingosine (R01498, EC 3.2.1.45). Catalysed by non-lysosomal glucosylceramidase: 107839845, 107864302.
  S-(Hydroxymethyl)glutathione <=> S-Formylglutathione. S-(Hydroxymethyl)glutathione + NAD+ <=> S-Formylglutathione + NADH + H+ (R06983, EC 1.1.1.284). Catalysed by S-(hydroxymethyl)glutathione dehydrogenase / alcohol dehydrogenase: 107842457, 107847267, 107850388, 107866810, 107867453.
  S-Formylglutathione <=> Formate. S-Formylglutathione + H2O <=> Formate + Glutathione (R00527, EC 3.1.2.12). Catalysed by S-formylglutathione hydrolase: 107870032.
  (GlcNAc)2 (Man)5 (Asn)1 <=> (GlcNAc)3 (Man)5 (Asn)1. UDP-N-acetyl-D-glucosamine + G00012 <=> UDP + G00013 (R05983, EC 2.4.1.101). Catalysed by alpha-1,3-mannosyl-glycoprotein beta-1,2-N-acetylglucosaminyltransferase: 107840650.
  D-Galacturonate <=> 1-Phospho-alpha-D-galacturonate. ATP + D-Galacturonate <=> ADP + 1-Phospho-alpha-D-galacturonate (R01980, EC 2.7.1.44). Catalysed by galacturonokinase: 107877852.
  Molybdoenzyme molybdenum cofactor <=> Thio-molybdenum cofactor. Molybdoenzyme molybdenum cofactor + L-Cysteine + Reduced acceptor + H+ <=> Thio-molybdenum cofactor + L-Alanine + H2O + Acceptor (R11583, EC 2.8.1.9). Catalysed by molybdenum cofactor sulfurtransferase: 107878893.
  Dopamine <=> 3,4-Dihydroxyphenylacetaldehyde. Dopamine + H2O + Oxygen <=> 3,4-Dihydroxyphenylacetaldehyde + Ammonia + Hydrogen peroxide (R04300, EC 1.4.3.21). Catalysed by primary-amine oxidase: 107847449, 107854966, 107865519, 107866377, 107866475, 107868486, 107875894.
  gamma-L-Glutamyl-L-cysteine <=> 5-Oxoproline + L-Cysteine (R02743, EC 4.3.2.9). Catalysed by gamma-glutamylcyclotransferase, plant: 107849334, 107851197, 107868061.
  5-Oxoproline <=> L-Glutamate. ATP + 5-Oxoproline + 2 H2O <=> ADP + Orthophosphate + L-Glutamate (R00251, EC 3.5.2.9). Catalysed by 5-oxoprolinase (ATP-hydrolysing): 107842984.
  Propanoate <=> Propanoyl-CoA. ATP + Propanoate + CoA <=> AMP + Diphosphate + Propanoyl-CoA (R00925, EC 6.2.1.1). Catalysed by acetyl-CoA synthetase: 107860795.
  D-Tagatose 6-phosphate <=> D-Tagatose 1,6-bisphosphate. D-Tagatose 6-phosphate + ATP <=> D-Tagatose 1,6-bisphosphate + ADP (R03236, EC 2.7.1.11). Catalysed by 6-phosphofructokinase 1: 107838898, 107850324, 107851138, 107863539, 107870082, 107870147, 107878064, 124888484.
  D-Tagatose 6-phosphate <=> D-Tagatose 1,6-bisphosphate. CTP + D-Tagatose 6-phosphate <=> CDP + D-Tagatose 1,6-bisphosphate (R03237, EC 2.7.1.11). Catalysed by 6-phosphofructokinase 1: 107838898, 107850324, 107851138, 107863539, 107870082, 107870147, 107878064, 124888484.
  D-Tagatose 6-phosphate <=> D-Tagatose 1,6-bisphosphate. UTP + D-Tagatose 6-phosphate <=> UDP + D-Tagatose 1,6-bisphosphate (R03238, EC 2.7.1.11). Catalysed by 6-phosphofructokinase 1: 107838898, 107850324, 107851138, 107863539, 107870082, 107870147, 107878064, 124888484.
  D-Tagatose 6-phosphate <=> D-Tagatose 1,6-bisphosphate. ITP + D-Tagatose 6-phosphate <=> IDP + D-Tagatose 1,6-bisphosphate (R03239, EC 2.7.1.11). Catalysed by 6-phosphofructokinase 1: 107838898, 107850324, 107851138, 107863539, 107870082, 107870147, 107878064, 124888484.

This pathway is Metabolic pathways - Capsicum annuum (peppers).
KEGG pathway cann01100
